Phosphonate and phosphinate metabolism - Lactiplantibacillus plantarum subsp. plantarum P-8
KEGG pathway lpr00440
Organism: Lactiplantibacillus plantarum subsp. plantarum P-8 (Prokaryotes > Bacteria > Bacilli > Lactiplantibacillus)
The steps and any description are KEGG's general ones. This genome's genes are matched to them by orthology.
Class: Metabolism > Metabolism of other amino acids

Reactions
  Phosphonoacetaldehyde => Acetaldehyde. Phosphonoacetaldehyde + H2O <=> Acetaldehyde + Orthophosphate (R00747, EC 3.11.1.1). Catalysed by phosphonoacetaldehyde hydrolase: LBP_cg0524.
  2-Aminoethylphosphonate => Phosphonoacetaldehyde. 2-Aminoethylphosphonate + Pyruvate <=> Phosphonoacetaldehyde + L-Alanine (R04152, EC 2.6.1.37). Catalysed by 2-aminoethylphosphonate-pyruvate transaminase: LBP_cg0523.
